Cardiolipin Biosynthesis CL(i-16:0/i-16:0/i-19:0/i-24:0) (SMP0450598, PW467792)

Organism: Homo sapiens
Category: Metabolite Pathway / Metabolic

Summary:
Cardiolipin (CL) is an important component of the inner mitochondrial membrane where it constitutes about 20% of the total lipid composition. It is essential for the optimal function of numerous enzymes that are involved in mitochondrial energy metabolism (Wikipedia). Cardiolipin biosynthesis occurs mainly in the mitochondria, but there also exists an alternative synthesis route for CDP-diacylglycerol that takes place in the endoplasmic reticulum. This second route may supplement this pathway. All membrane-localized enzymes are coloured dark green in the image. First, dihydroxyacetone phosphate (or glycerone phosphate) from glycolysis is used by the cytosolic enzyme glycerol-3-phosphate dehydrogenase [NAD(+)] to synthesize sn-glycerol 3-phosphate. Second, the mitochondrial outer membrane enzyme glycerol-3-phosphate acyltransferase esterifies an acyl-group to the sn-1 position of sn-glycerol 3-phosphate to form 1-acyl-sn-glycerol 3-phosphate (lysophosphatidic acid or LPA). Third, the enzyme 1-acyl-sn-glycerol-3-phosphate acyltransferase converts LPA into phosphatidic acid (PA or 1,2-diacyl-sn-glycerol 3-phosphate) by esterifying an acyl-group to the sn-2 position of the glycerol backbone. PA is then transferred to the inner mitochondrial membrane to continue cardiolipin synthesis. Fourth, magnesium-dependent phosphatidate cytidylyltransferase catalyzes the conversion of PA into CDP-diacylglycerol. Fifth, CDP-diacylglycerol--glycerol-3-phosphate 3-phosphatidyltransferase synthesizes phosphatidylglycerophosphate (PGP). Sixth, phosphatidylglycerophosphatase and protein-tyrosine phosphatase dephosphorylates PGP to form phosphatidylglycerol (PG). Last, cardiolipin synthase catalyzes the synthesis of cardiolipin by transferring a phosphatidyl group from a second CDP-diacylglycerol to PG. It requires a divalent metal cation cofactor.

Proteins:
Glycerol-3-phosphate dehydrogenase [NAD(+)], cytoplasmic (GPD1, P21695); 1-Acyl-sn-glycerol-3-phosphate acyltransferase epsilon (AGPAT5, Q9NUQ2); Phosphatidate cytidylyltransferase 2 (CDS2, O95674); CDP-diacylglycerol--glycerol-3-phosphate 3-phosphatidyltransferase, mitochondrial (PGS1, Q32NB8); Phosphatidylglycerophosphatase and protein-tyrosine phosphatase 1 (PTPMT1, Q8WUK0); Cardiolipin synthase (CRLS1, Q9UJA2); Glycerol-3-phosphate acyltransferase

Genes in the diagram:
GPAM

Metabolites:
CDP-DG(i-16:0/i-16:0); CDP-DG(i-19:0/i-24:0); Coenzyme A; Cytidine monophosphate; Cytidine triphosphate; Dihydroxyacetone phosphate; Glycerol 3-phosphate; Hydrogen Ion; Isohexadecanoyl-CoA; NAD; NADH; PG(16:0/16:0); Phosphate; Pyrophosphate; Water

Reactions among these elements:
1. Dihydroxyacetone phosphate + NADH => Glycerol 3-phosphate + NAD; enzyme: Glycerol-3-phosphate dehydrogenase [NAD(+)], cytoplasmic (GPD1)

References:
PMID 16678169, PMID 21173190, PMID 22409430, PMID 16460752, PMID 24549054, PMID 7772607, PMID 14702039, PMID 17974005